quinate degradation II in an organism or community that the file does not name
Subsystem of DF (cumbof/muODE), a genome-scale metabolic model of an organism or community that the file does not name. It holds 5 reactions and 2 genes.

1. L-quinate:NAD+ 3-oxidoreductase (rxn01363_c0), EC 1.1.1.282
   NAD + Quinate <-> H+ + NADH + 5-Dehydroquinate  (cytosol)
   Genes: CP102279_1_1773

2. 3-Dehydroquinate hydro-lyase (rxn02213_c0), EC 4.2.1.10
   5-Dehydroquinate -> H2O + 3-Dehydroshikimate  (cytosol)
   Genes: CP102279_1_2648

3. Shikimate:NADP+ 3-oxidoreductase (rxn01740_c0), EC 1.1.1.25
   NADP + Shikimate <-> H+ + NADPH + 3-Dehydroshikimate  (cytosol)
   Genes: CP102279_1_1773

4. shikimate:NAD+ 3-oxidoreductase (rxn04662_c0), EC 1.1.1.282
   NAD + Shikimate <-> H+ + NADH + 3-Dehydroshikimate  (cytosol)
   Genes: CP102279_1_1773

5. L-quinate:NADP+ 3-oxidoreductase (rxn04661_c0), EC 1.1.1.282
   NADP + Quinate <-> H+ + NADPH + 5-Dehydroquinate  (cytosol)
   Genes: CP102279_1_1773